Glyoxylate and dicarboxylate metabolism in Alistipes finegoldii (metagenomic species pangenome msp_0089)
Subsystem of Gut microbiome atlas model msp_0089, a genome-scale metabolic model of Alistipes finegoldii (metagenomic species pangenome msp_0089). It holds 9 reactions.
The model file names no subsystems; reactions are grouped by the subsystem or pathway that their identifiers have in BiGG, VMH, KEGG or MetaCyc, so a group may be only a fragment of its pathway.

1. 4-Hydroxy-2-oxoglutarate glyoxylate-lyase, EC 4.1.3.16, 4.1.1.3, 4.1.2.14
   4-Hydroxy-2-oxoglutarate => Pyruvate + Glyoxalate  (cytosol)

2. Glycolate:NAD+ oxidoreductase, EC 1.1.1.26, 1.1.1.29
   NADH + Glyoxalate + H+ => NAD + Glycolate  (cytosol)

3. (S)-2-Hydroxy-acid:oxygen 2-oxidoreductase, EC 1.1.3.15
   O2 + Glycolate => H2O2 + Glyoxalate  (cytosol)

4. Formate:NAD+ oxidoreductase, EC 1.2.1.2
   NAD + Formate => NADH + CO2  (cytosol)

5. glycine synthase, EC 2.1.2.10
   NAD + Glycine + Tetrahydrofolate <=> NADH + CO2 + NH3 + 5-10-Methylenetetrahydrofolate  (cytosol)

6. 2-Phosphoglycolate phosphohydrolase, EC 3.1.3.18
   H2O + 2-Phosphoglycolate => Phosphate + H+ + Glycolate  (cytosol)

7. Glycol:NAD+ oxidoreductase, EC 1.1.1.77
   NAD + 1,2-Ethanediol <=> NADH + H+ + Glycolaldehyde  (cytosol)

8. glycolaldehyde:NAD+ oxidoreductase, EC 1.2.1.21
   H2O + NAD + Glycolaldehyde => NADH + 2 H+ + Glycolate  (cytosol)

9. (3R)-3-Hydroxybutanoyl-CoA hydro-lyase, EC 4.2.1.55
   (R)-3-Hydroxybutanoyl-CoA <=> H2O + Crotonyl-CoA  (cytosol)